Phenylalanine metabolism in Neisseria gonorrhoeae NCCP11945
Subsystem of 521006.8 (emmamglass/PATHGENN), a genome-scale metabolic model of Neisseria gonorrhoeae NCCP11945. It holds 5 reactions and 7 genes.
The model file names no subsystems; reactions are grouped by the subsystem or pathway that their identifiers have in BiGG, VMH, KEGG or MetaCyc, so a group may be only a fragment of its pathway.
The model names genes by KEGG entries, such as npu:Npun_R3683. These are probably homologs, not this organism's own genes.

1. Caffeoyl-CoA O-methyltransferase (rxn33688_c), EC 2.1.1.104
   Caffeoyl-CoA + S-Adenosyl-L-methionine ⇌ Feruloyl-CoA + S-Adenosyl-homocysteine + H+  (cytosol)
   Genes: npu:Npun_R3683

2. Phenylalanine Transaminase (rxn38254_c), EC 2.6.1.1, 2.6.1.5, 2.6.1.57
   L-Glutamate + Phenylpyruvate ⇌ 2-Oxoglutarate + L-Phenylalanine  (cytosol)
   Genes: ngo:NGO1241 or ngo:NGO1329 or ngk:NGK_1713

3. 2-phenylacetamide amidohydrolase (rxn32389_c), EC 3.5.1.4
   2-Phenylacetamide + H2O + H+ ⇌ PACT + NH3  (cytosol)
   Genes: vei:Veis_0353

4. Phenylacetate-Coa Ligase (rxn30045_c), EC 6.2.1.30
   ATP + CoA + PACT → Phenylacetyl-CoA + PPi + AMP + 2 H+  (cytosol)
   Genes: dwd:DSCW_47150

5. 2,3-Dehydroadipyl-Coa Hydratase (rxn37816_c), EC 4.2.1.17
   (3S)-3-Hydroxyadipyl-CoA ⇌ 5-Carboxy-2-pentenoyl-CoA + H2O  (cytosol)
   Genes: dex:HWD60_13890